C4GEM_v3 (hageman/DigiGEM): Arachidonic acid metabolism
Organism: an organism or community that the file does not name
5 reactions.

reaction | equation | compartment | EC | gene rule | PMID
short-chain dehydrogenase/reductase (SDR) family protein | H+ + NADPH + Prostaglandin E2 -> NADP+ + Prostaglandin F2alpha | cytosol | - | - | -
leukotriene-A4 hydrolase-related protein | H2O + Leukotriene A4 -> Leukotriene B4 | cytosol | 3.3.2.6 | - | -
gamma-glutamyltranspeptidase family protein | H2O + Leukotriene C4 -> Glutamate + Leukotriene D4 | cytosol | 2.3.2.2 | - | -
glutathione peroxidase, putative | 5(S)-HPETE + 2 Glutathione -> 5(S)-HETE + H2O + Oxidized glutathione | cytosol | 1.11.1.9 | - | -
glutathione peroxidase, putative | 15(S)-HPETE + 2 Glutathione -> (15S)-15-Hydroxy-5,8,11-cis-13-trans-eicosatetraenoate + H2O + Oxidized glutathione | cytosol | 1.11.1.9 | - | -